ec042 (PaulineGHG/aucomana): gluconeogenesis III
Organism: an organism or community that the file does not name
9 reactions and 23 genes.

- 2-phospho-D-glycerate <=> H2O + phosphoenolpyruvate in the cytosol. enolase, encoded by (EC042_1728) or (EC042_2978).
- β-D-fructose 1,6-bisphosphate <=> glycerone phosphate + D-glyceraldehyde 3-phosphate in the cytosol. fructose-bisphosphate aldolase class 1, encoded by (EC042_2328) or (EC042_2329) or (EC042_3134) or (EC042_1939).
- D-glyceraldehyde 3-phosphate <=> glycerone phosphate in the cytosol. triosephosphate isomerase, encoded by EC042_4293.
- D-glyceraldehyde 3-phosphate + phosphate + NAD+ <=> H+ + 3-phospho-D-glyceroyl phosphate + NADH in the cytosol. glyceraldehyde-3-phosphate dehydrogenase C, encoded by (EC042_1945) or (EC042_1547).
- 3-phospho-D-glycerate + ATP <=> ADP + 3-phospho-D-glyceroyl phosphate in the cytosol. phosphoglycerate kinase, encoded by EC042_3135.
- β-D-fructose 1,6-bisphosphate + H2O => phosphate + β-D-fructofuranose 6-phosphate in the cytosol. fructose-1,6-bisphosphatase class II, encoded by (EC042_4710) or (EC042_4299) or (EC042_3139) or (EC042_0785).
- D-glucopyranose 6-phosphate <=> β-D-fructofuranose 6-phosphate in the cytosol. glucose-6-phosphate isomerase, encoded by EC042_4395.
- (S)-malate + NAD+ <=> oxaloacetate + NADH + H+ in the cytosol. NAD-dependent malic enzyme, encoded by (EC042_3521) or (EC042_1612) or (EC042_0891) or (EC042_2451) or (EC042_3881).
- 2-phospho-D-glycerate <=> 3-phospho-D-glycerate in the cytosol. 2,3-bisphosphoglycerate-independent phosphoglycerate mutase, encoded by (EC042_0775) or (EC042_3922) or (EC042_4892).

Genes: EC042_1728, EC042_2978, EC042_2328, EC042_2329, EC042_3134, EC042_1939, EC042_4710, EC042_4299, EC042_3139, EC042_0785, EC042_1945, EC042_1547, EC042_3521, EC042_1612, EC042_0891, EC042_2451, EC042_3881, EC042_4395, EC042_3135, EC042_0775, EC042_3922, EC042_4892, EC042_4293